SRR9274793.asm1 (Gibbons-Lab/2021_microbiome_course_data): genome-scale metabolic model of an organism or community that the file does not name
File SRR9274793.asm1.xml.gz in the GitHub repository Gibbons-Lab/2021_microbiome_course_data.
Description: This model was built with CarveMe version 1.5.1

The model has 2275 reactions, 1461 metabolites and 552 genes. Metabolites by compartment: cytosol 1007, extracellular space 233, periplasm 221.
The model file names no subsystems; reactions are grouped by the subsystem or pathway that their identifiers have in BiGG, VMH, KEGG or MetaCyc, so a group may be only a fragment of its pathway.

Subsystems (reactions, genes):
- Exchange and demand reactions: 232, 0
- Transport, Inner Membrane: 206, 97
- Transport: 169, 109
- Alternate Carbon Metabolism: 110, 77
- Cofactor and Prosthetic Group Biosynthesis: 103, 70
- Glycerophospholipid metabolism: 95, 10
- Nucleotide Salvage Pathway: 81, 44
- Transport, Outer Membrane Porin: 78, 1
- PHAs Metabolism: 73, 1
- Fatty Acid Metabolism: 65, 12
- Cell Envelope Biosynthesis: 48, 23
- Reactions with no subsystem: 47, 29
- Inorganic Ion Transport and Metabolism: 45, 38
- Transport, extracellular: 42, 28
- Amino Acid Metabolism: 40, 24
- Membrane Lipid Metabolism: 34, 4
- Arginine and proline metabolism: 32, 20
- Cholesterol degradation: 29, 2
- Methionine Metabolism: 29, 19
- Purine and Pyrimidine Biosynthesis: 28, 32
- Glycolysis / Gluconeogenesis: 23, 24
- Murein Recycling: 22, 10
- Tyrosine, Tryptophan, and Phenylalanine Metabolism: 22, 24
- Valine, leucine, and isoleucine metabolism: 20, 16
- Transport, Outer Membrane: 19, 0
- Histidine metabolism: 18, 13
- Amino acids and related molecules: 17, 10
- Cofactor and Prosthetic Group Metabolism: 17, 15
- Nucleotide Metabolism: 16, 15
- Threonine and Lysine Metabolism: 16, 21
- Pentose phosphate pathway: 14, 12
- Cysteine Metabolism: 13, 12
- Pyruvate metabolism: 13, 15
- Citric Acid Cycle: 13, 16
- Oxidative Phosphorylation: 13, 18
- Starch and sucrose metabolism: 13, 11
- Folate Metabolism: 13, 13
- Butanoate metabolism: 12, 8
- ATP-driven transport: 12, 15
- Purine metabolism: 11, 9
- Glycine and Serine Metabolism: 10, 15
- Carbohydrates and related molecules: 10, 6
- Xenobiotic tolerance: 10, 1
- Glycine, serine and threonine metabolism: 9, 8
- Alternate Carbon and Nitrogen source, Amines and Polyamines Metabolism: 9, 1
- Polyprenyl Metabolism: 8, 3
- Metabolite Repair: 8, 1
- Nucleotides and nucleic acids: 8, 3
- Alanine and Aspartate Metabolism: 7, 12
- Secondary transporters: 7, 4
- Fatty acid activation: 7, 6
- Lipid Metabolism: 7, 3
- Glutamate metabolism: 7, 12
- Transport, ABC system: 6, 9
- Fructose and mannose metabolism: 6, 5
- Pentose and glucuronate interconversions: 6, 3
- Nitrogen metabolism: 6, 3
- Pyrimidine metabolism: 6, 5
- Iron uptake and metabolism: 6, 3
- Transport of unknown mechanism: 5, 0
- Redox Metabolism: 5, 5
- Aromatic Compound degradation: 5, 2
- Pyrimidine catabolism: 5, 4
- Folate biosynthesis: 5, 3
- Carbohydrate Metabolism: 5, 2
- Valine, leucine and isoleucine degradation: 5, 4
- Murein Biosynthesis: 5, 4
- Thiamine metabolism: 4, 2
- Methylglyoxal Metabolism: 4, 7
- Transport, solvent extrusion: 4, 2
- Glyoxylate and dicarboxylate metabolism: 4, 4
- Glyoxylate Metabolism: 4, 3
- Sterol Biosynthesis: 4, 1
- Fatty acid synthesis: 4, 1
- Mannan Metabolism: 4, 1
- Xylan Metabolism: 4, 1
- Vitamins and Cofactor Biosynthesis: 4, 1
- Anaplerotic Reactions: 4, 5
- Central Metabolism: 3, 3
- Alanine, aspartate and glutamate metabolism: 3, 2
- Lysine metabolism: 3, 4
- Amino acid metabolism: Valine, Leucine and Isoleucine biosynthesis: 3, 3
- Lysine biosynthesis: 3, 3
- Nucleotides: 3, 1
- Purine metabolism (De novo): 3, 4
- Tryptophan metabolism: 3, 5
- Nicotinate and nicotinamide metabolism: 3, 2
- NAD Metabolism: 3, 2
- Lipids: 3, 1
- Fatty Acid Degradation: 3, 7
- Energy Production and Conversion: 3, 1
- Phosphate and sulfur: 3, 0
- PEP-dependent transporter: 3, 2
- Galactose metabolism: 3, 2
- Cell Wall/Membrane/Envelope Metabolism: 3, 2
- Ubiquinone and other terpenoid-quinone biosynthesis: 2, 0
- Riboflavin metabolism: 2, 2
- Selenoamino acid metabolism: 2, 2
- Stickland Reaction: 2, 2
- Glycerolipid metabolism: 2, 6
- Lysine degradation: 2, 0
- Other Amino Acid Metabolism: 2, 4
- Membrane bioenergetics: 2, 1
- One carbon pool by folate: 2, 1
- Alternate Carbon, Ascorbate and Aldarate Metabolism: 2, 1
- Cholesterol metabolism: 2, 2
- Glucan Metabolism: 2, 1
- Calvin cycle/Pentose phosphate pathway: 2, 1
- Terpenoid backbone biosynthesis: 2, 1
- Inositol phosphate metabolism: 2, 1
- Propanoate metabolism: 2, 2
- Mannitol Metabolism: 2, 1
- Sulfur metabolism: 2, 0
- Channel-type facilitator: 2, 1
- Biomass and maintenance functions: 2, 1
- TCA cycle: 2, 3
- Gluconeogenesis: 2, 1
- Phosphonate and phosphate metabolism: 2, 1
- Inorganic polyphosphates metabolism: 2, 1
- Vitamin B6 metabolism: 2, 1
- Aminosugar metabolism: 2, 2
- 1 2 Propanediol Catabolism: 1, 0
- Aromatic Compounds Degradation, B Ketoadipate pathway: 1, 0
- Benzoate degradation: 1, 0
- Urea cycle and metabolism of amino groups: 1, 1
- Aromatic Acid Breakdown: 1, 1
- Aminosugars metabolism: 1, 1
- Alternate Carbon, Butanediol Metabolism: 1, 1
- Pyruvate Met: 1, 1
- aminophosphonate metabolism: 1, 0
- Coenzymes and prosthetic groups: 1, 1
- Amino acid metabolism: Cysteine and Methionine metabolism: 1, 1
- IMP Biosynthesis: 1, 2
- Phenylalanine, tyrosine and tryptophan biosynthesis: 1, 2
- beta-Alanine metabolism: 1, 1
- Cofactor and Prosthetic Group Biosynthesis, Pantothenate and CoA Biosynthesis: 1, 1
- Alternate Carbon and Nitrogen source, Dipeptide Metabolism: 1, 1
- Cell Envelope Biosynthesis, Cellulose Metabolism: 1, 1
- Other function: 1, 1
- Carbon metabolism: 1, 0
- Alternate Carbon and Nitrogen source, Ectoine Metabolism: 1, 1
- Methionine Salvage: 1, 0
- Glutathione metabolism: 1, 1
- Phenylacetyl-CoA pathway: 1, 1
- Sulfite metabolism: 1, 0
- Aromatic Compounds Degradation, Toluene Pathway: 1, 0
- Citrate cycle (TCA cycle): 1, 1
- Fatty acid elongation: 1, 1
- L-alpha-aminoadipic acid (L-AAA) biosynthesis: 1, 0
- Laminarine Metabolism: 1, 1
- Alternate Carbon: 1, 1
- Cysteine and methionine metabolism: 1, 0
- Other: 1, 0
- Nitrite metabolism: 1, 1
- ORN transport: 1, 1
- Phenylalanine metabolism: 1, 0
- Pyruvate metabolism/TCA Reactions: 1, 1
- Translation: 1, 2
- Raffinose Metabolism: 1, 1
- Alternate Carbon source: 1, 1
- Oxidoreduction of electron transfer metabolites: 1, 1
- Thiamin Biosynthesis: 1, 1
- Peptidoglycan Metabolism: 1, 1

Biomass reaction Biomass reaction: 0.000223 10-Formyltetrahydrofolate + 0.513689 L-Alanine + 0.000223 S-Adenosyl-L-methionine + 0.295792 L-Arginine + 0.241055 L-Asparagine + 0.241055 L-Aspartate + 54.1248 ATP + 0.005205 Calcium + 0.005205 Chloride + 0.000576 Coenzyme A + 0.0001 Co2+ + 0.133508 CTP + 0.000709 Copper + 0.09158 L-Cysteine + 0.026166 DATP + 0.027017 DCTP + 0.027017 DGTP + 0.026166 DTTP + 0.000223 Flavin adenine dinucleotide oxidized + 0.006715 Fe2+ + 0.007808 Iron (Fe3+) + 0.26316 L-Glutamine + 0.26316 L-Glutamate + 0.612638 Glycine + 0.215096 GTP + 48.6015 H2O + 0.094738 L-Histidine + 0.290529 L-Isoleucine + 0.195193 Potassium + 0.450531 L-Leucine + 0.343161 L-Lysine + 0.153686 L-Methionine + 0.008675 Magnesium + 0.000223 5,10-Methylenetetrahydrofolate + 0.000691 Manganese + 0.0001 Menaquinol 8 + 0.001831 Nicotinamide adenine dinucleotide + 0.000447 Nicotinamide adenine dinucleotide phosphate + 0.185265 L-Phenylalanine + 0.221055 L-Proline + 0.000223 Pyridoxal 5'-phosphate + 0.000223 Riboflavin C17H20N4O6 + 0.215792 L-Serine + 0.004338 Sulfate + 0.000223 5,6,7,8-Tetrahydrofolate + 0.000223 Thiamine diphosphate + 0.253687 L-Threonine + 0.056843 L-Tryptophan + 0.137896 L-Tyrosine + 0.1 Undecaprenyl-diphospho-N-acetylmuramoyl-(N-acetylglucosamine)-L-ala-D-glu-meso-2,6-diaminopimeloyl-D-ala-D-ala + 0.144104 UTP + 0.423162 L-Valine + 0.000341 Zinc => 53.95 ADP + 53.95 H+ + 53.9457 Phosphate + 0.773903 Diphosphate